A KEGG organism pathway
Organism: Plasmodium falciparum HB3 (Eukaryotes > Protists > Alveolates > Apicomplexans)
Genes are placed on KEGG's reference pathway by orthology. The organism may not use every step.

Reactions
1-Phosphatidyl-D-myo-inositol => (GlcNAc)1 (Ino-P)1. UDP-N-acetyl-D-glucosamine + 1-Phosphatidyl-D-myo-inositol <=> UDP + G00143 (R05916, EC 2.4.1.198). Catalysed by phosphatidylinositol N-acetylglucosaminyltransferase subunit A: PFHG_01314; phosphatidylinositol N-acetylglucosaminyltransferase subunit C: PFHG_00163; phosphatidylinositol N-acetylglucosaminyltransferase subunit Q: PFHG_04611; phosphatidylinositol N-acetylglucosaminyltransferase subunit P: PFHG_02238.
(GlcNAc)1 (Ino-P)1 => (GlcN)1 (Ino-P)1. G00143 + H2O <=> G00144 + Acetate (R05917, EC 3.5.1.89). Catalysed by N-acetylglucosaminylphosphatidylinositol deacetylase: PFHG_00599.
(GlcN)1 (Ino(acyl)-P)1 => (GlcN)1 (Ino(acyl)-P)1 (Man)1. Dolichyl phosphate D-mannose + G00145 <=> Dolichyl phosphate + G00146 (R05919, EC 2.4.1.-). Catalysed by GPI mannosyltransferase 1 subunit M: PFHG_02883.
(GlcN)1 (Ino(acyl)-P)1 (Man)1 <=> (GlcN)1 (Ino(acyl)-P)1 (Man)2. G00146 + Dolichyl phosphate D-mannose <=> G13128 + Dolichyl phosphate (R12350, EC 2.4.1.-). Catalysed by GPI mannosyltransferase 2: PFHG_03739.
(GlcN)1 (Ino(acyl)-P)1 (Man)2 (EtN)1 (P)1 => (GlcN)1 (Ino(acyl)-P)1 (Man)3 (EtN)1 (P)1. Dolichyl phosphate D-mannose + G00148 <=> Dolichyl phosphate + G00149 (R05922, EC 2.4.1.-). Catalysed by GPI mannosyltransferase 3: PFHG_02113.

Other genes on the map
PFHG_05087: conserved hypothetical protein [K05292]

This pathway is Glycosylphosphatidylinositol (GPI)-anchor biosynthesis - Plasmodium falciparum HB3.
KEGG pathway pfh00563
Class: Metabolism > Glycan biosynthesis and metabolism
